Citrate cycle (TCA cycle) in Synechocystis sp. PCC 6803
Subsystem of data_sd07 (SysBioInra/RBApy), a genome-scale metabolic model of Synechocystis sp. PCC 6803. It holds 6 reactions and 7 genes.

1. fumarase, EC 4.2.1.2
   H2O + Fumarate <=> L-Malate  (cytosplasm)
   Genes: slr0018

2. malate dehydrogenase, EC 1.1.1.37
   NAD+ + L-Malate <=> H+ + NADH + Oxaloacetate  (cytosplasm)
   Genes: sll0891

3. citrate synthase, EC 2.3.3.1
   H2O + Acetyl-CoA + Oxaloacetate => H+ + CoA + Citrate  (cytosplasm)
   Genes: sll0401

4. aconitase, EC 4.2.1.3
   Citrate <=> Isocitrate  (cytosplasm)
   Genes: slr0665

5. isocitrate dehydrogenase (NADP), EC 1.1.1.42
   NADP+ + Isocitrate => CO2 + NADPH + 2-Oxoglutarate  (cytosplasm)
   Genes: slr1289

6. succinyl-CoA synthetase (ADP-forming), EC 6.2.1.5
   ATP + CoA + Succinate <=> ADP + Phosphate + Succinyl-CoA  (cytosplasm)
   Genes: sll1023 and sll1557

Genes: slr0665, sll0401, slr0018, slr1289, sll0891, sll1023, sll1557